A KEGG organism pathway
Organism: Burkholderia gladioli BSR3 (Prokaryotes > Bacteria > Betaproteobacteria > Burkholderia)
The steps and any description are KEGG's general ones. This genome's genes are matched to them by orthology.
Only part of this genome's gene assignments is listed here.

Reactions
- epsilon-Caprolactone => 6-Hydroxyhexanoic acid. epsilon-Caprolactone + H2O <=> 6-Hydroxyhexanoic acid (R03751, EC 3.1.1.17). Catalysed by gluconolactonase: bgla_1g13960.
- 5-Carboxy-2-pentenoyl-CoA => (3S)-3-Hydroxyadipyl-CoA. 5-Carboxy-2-pentenoyl-CoA + H2O <=> (3S)-3-Hydroxyadipyl-CoA (R06942, EC 4.2.1.17). Catalysed by enoyl-CoA hydratase: bgla_1g04850, bgla_2g20890.

The pathway described above: Caprolactam degradation - Burkholderia gladioli BSR3
KEGG pathway bgd00930
Class: Metabolism > Xenobiotics biodegradation and metabolism
